manualGapfilling (sysbiolux/ISB705MetabolicNetworkModeling): Carotenoid biosynthesis - General
Organism: Arabidopsis thaliana
5 reactions and 4 genes.

- alpha-Carotene → Zeinoxanthin in the unknownCompartment3. rxn07361, encoded by BETA-OHASE 1 or BETA-OHASE 2.
- Zeinoxanthin → Lutein in the unknownCompartment3. rxn07362, encoded by LUT1.
- alpha-Carotene → alpha-Cryptoxanthin in the unknownCompartment3. alpha-carotene,hydrogen-donor:oxygen oxidoreductase (3'-hydroxylating), encoded by LUT1.
- alpha-Cryptoxanthin → Lutein in the unknownCompartment3. alpha-cryptoxanthin,NADH:oxygen 3-oxidoreductase, encoded by BETA-OHASE 1 or BETA-OHASE 2.
- Geranylgeranyl diphosphate → Phytoene in the unknownCompartment3. rxn07706, encoded by PSY.

Genes: BETA-OHASE 1, BETA-OHASE 2, LUT1, PSY